One subsystem of 2702.166 (emmamglass/bacterialvaginosis_interactions), a genome-scale metabolic model of Gardnerella vaginalis: 4 reactions and 4 genes.
The model file names no subsystems; reactions are grouped by the subsystem or pathway that their identifiers have in BiGG, VMH, KEGG or MetaCyc, so a group may be only a fragment of its pathway.
Identifiers like gvg:HMPREF0421_20264 are KEGG genes, often of other species, which seem to stand in for this genome's matching genes.

reaction | equation | compartment | EC | gene rule | PMID
1D-myo-inositol-3-phosphate lyase (isomerizing) | 6-O-phosphonato-alpha-D-glucopyranose -> Inositol 3-phosphate | cytosol | 5.5.1.4 | gvg:HMPREF0421_20264 | -
Myo-Inositol-1(Or 4)-Monophosphatase | Inositol 3-phosphate + H2O -> Phosphate + L-Inositol | cytosol | 3.1.3.25 | gvg:HMPREF0421_20796 | -
Hexokinase | D-Glucose + ATP <-> ADP + H+ + D-glucose-6-phosphate | cytosol | 2.7.1.1, 2.7.1.2 | gvg:HMPREF0421_20174 | -
Dtdp-Glucose 4,6-Dehydratase | dTDPglucose -> dTDP-4-oxo-6-deoxy-D-glucose + H2O | cytosol | 4.2.1.46 | gva:HMPREF0424_1177 | -

Subsystem: Streptomycin biosynthesis